model_updatedBiggDatabase (BioSystemsUM/bit-analysis): genome-scale metabolic model of an organism or community that the file does not name
File model_Sthermophilus_random4_restrictive.xml in the GitHub repository BioSystemsUM/bit-analysis.

The model has 719 reactions, 825 metabolites and 319 genes. Metabolites by compartment: cytosol 696, periplasm 93, extracellular space 36.
The model file names no subsystems; reactions are grouped by the subsystem or pathway that their identifiers have in BiGG, VMH, KEGG or MetaCyc, so a group may be only a fragment of its pathway.

Subsystems (reactions, genes):
- Reactions with no subsystem: 599, 294
- Transport: 120, 26